One subsystem of AGORA2 Bacillus cereus BDRD ST196, a genome-scale metabolic model of Bacillus cereus BDRD ST196, version 2.01: 36 reactions and 66 genes.

1. 6-phospho-beta-glucosidase, EC 3.2.1.86
   Water + Salicin 6-phosphate -> 2-(Hydroxymethyl)phenol + D-Glucose 6-phosphate  (cytosol)
   Genes: BCERE0014_RS23815 or WP_002140630.1 or WP_002034744.1 or BCERE0014_RS04300

2. alpha-D-Glucose 6-phosphate ketol-isomerase, EC 5.3.1.9
   D-Glucose 6-phosphate <-> beta-D-glucose 6-phosphate  (cytosol)
   Genes: WP_002034533.1 or BCERE0014_RS22605

3. beta-D-Glucose 6-phosphate ketol-isomerase, EC 5.3.1.9
   beta-D-glucose 6-phosphate <-> D-Fructose 6-phosphate  (cytosol)
   Genes: BCERE0014_RS22605 or WP_002034533.1

4. Phosphofructokinase, EC 2.7.1.11
   ATP + D-Fructose 6-phosphate -> ADP + D-Fructose 1,6-bisphosphate + proton  (cytosol)
   Genes: 526976.3.1235_22.peg

5. Fructose-Bisphosphate Aldolase, EC 4.1.2.13
   D-Fructose 1,6-bisphosphate <-> Dihydroxyacetone phosphate + Glyceraldehyde 3-phosphate  (cytosol)
   Genes: 526976.3.2018_5.peg

6. Triose-Phosphate Isomerase, EC 5.3.1.1
   Dihydroxyacetone phosphate <-> Glyceraldehyde 3-phosphate  (cytosol)
   Genes: 526976.3.1814_45.peg

7. glyceraldehyde-3-phosphate dehydrogenase (NADP+) irreversible
   Glyceraldehyde 3-phosphate + Water + Nicotinamide adenine dinucleotide phosphate -> 3-Phospho-D-glycerate + 2 proton + Nicotinamide adenine dinucleotide phosphate - reduced  (cytosol)
   Genes: BCERE0014_RS03885

8. Phosphoglycerate Kinase, EC 2.7.2.3
   3-Phospho-D-glycerate + ATP <-> 3-Phospho-D-glyceroyl phosphate + ADP  (cytosol)
   Genes: 526976.3.1813_30.peg

9. Diphosphoglyceromutase, EC 5.4.2.4
   3-Phospho-D-glyceroyl phosphate <-> 2,3-bisphosphonato-D-glycerate(5-) + proton  (cytosol)
   Genes: BCERE0014_RS19570

10. Glyceraldehyde-3-Phosphate Dehydrogenase, EC 1.2.1.12, 1.2.1.59
   Glyceraldehyde 3-phosphate + Nicotinamide adenine dinucleotide + hydrogenphosphate <-> 3-Phospho-D-glyceroyl phosphate + proton + Nicotinamide adenine dinucleotide - reduced  (cytosol)
   Genes: 526976.3.1812_11.peg

11. D-Glyceraldehyde-3-phosphate:NADP+ oxidoreductase(phosphorylating), EC 1.2.1.13, 1.2.1.59
   Glyceraldehyde 3-phosphate + Nicotinamide adenine dinucleotide phosphate + hydrogenphosphate <-> 3-Phospho-D-glyceroyl phosphate + proton + Nicotinamide adenine dinucleotide phosphate - reduced  (cytosol)
   Genes: 526976.3.1219_15.peg or 526976.3.3107_12.peg

12. Phosphoglycerate Mutase, EC 5.4.2.1, 5.4.2.11, 5.4.2.12
   D-Glycerate 2-phosphate <-> 3-Phospho-D-glycerate  (cytosol)
   Genes: 526976.3.1815_34.peg or 526976.3.4786_33.peg

13. Fructose-Bisphosphatase, EC 3.1.3.11
   D-Fructose 1,6-bisphosphate + Water -> D-Fructose 6-phosphate + hydrogenphosphate  (cytosol)
   Genes: 526976.3.1626_10.peg or 526976.3.2021_10.peg

14. Glucose-6-Phosphate Isomerase, EC 5.3.1.9
   D-Glucose 6-phosphate <-> D-Fructose 6-phosphate  (cytosol)
   Genes: 526976.3.1552_27.peg

15. Phosphoglucomutase, EC 5.4.2.2, 5.4.2.5, 5.4.2.8
   D-Glucose 1-phosphate <-> D-Glucose 6-phosphate  (cytosol)
   Genes: WP_002035405.1 or WP_033709550.1

16. Salicin 6 phosphate glucohydrolase, EC 3.2.1.86
   Water + Salicin 6-phosphate -> 2-(Hydroxymethyl)phenol + beta-D-glucose 6-phosphate  (cytosol)
   Genes: (BCERE0014_RS04300 or BCERE0014_RS23815 or WP_002140630.1 or WP_002034744.1) or (BCERE0014_RS04300 or WP_002140630.1 or WP_002034744.1 or BCERE0014_RS23815)

17. Arbutin 6-phosphate glucohydrolase, EC 3.2.1.86
   Arbutin 6-phosphate + Water -> D-Glucose 6-phosphate + Hydroquinone  (cytosol)
   Genes: WP_002140630.1 or WP_002034744.1 or BCERE0014_RS23815 or BCERE0014_RS04300

18. Arbutin 6-phosphate glucohydrolase, EC 3.2.1.86
   Arbutin 6-phosphate + Water -> beta-D-glucose 6-phosphate + Hydroquinone  (cytosol)
   Genes: (WP_002034744.1 or WP_002140630.1 or BCERE0014_RS23815 or BCERE0014_RS04300) or (WP_002034744.1 or WP_002140630.1 or BCERE0014_RS23815 or BCERE0014_RS04300)

19. alcohol dehydrogenase (ethanol), EC 1.1.1.1, 1.1.1.71
   Ethanol + Nicotinamide adenine dinucleotide <-> Acetaldehyde + proton + Nicotinamide adenine dinucleotide - reduced  (cytosol)
   Genes: (BCERE0014_RS20205 or WP_002142609.1 or BCERE0014_RS12260 or WP_002032421.1 or WP_002030168.1 or BCERE0014_RS10325 or WP_002033516.1 or WP_033709032.1) or (WP_002030168.1 or BCERE0014_RS10325 or WP_002142609.1 or BCERE0014_RS20205 or WP_002032421.1 or BCERE0014_RS12260 or WP_002033516.1 or WP_033709032.1)

20. Aldehyde Dehydrogenase (Acetaldehyde, NAD), EC 1.2.1.3, 1.2.1.5
   Acetaldehyde + Water + Nicotinamide adenine dinucleotide -> Acetate + 2 proton + Nicotinamide adenine dinucleotide - reduced  (cytosol)
   Genes: BCERE0014_RS05475 or BCERE0014_RS15855 or WP_033708895.1 or WP_002031787.1 or BCERE0014_RS16510

21. Acetyl Coenzyme A Synthetase, EC 6.2.1.1
   Acetate + ATP + Coenzyme A -> Acetyl-CoA + AMP + Diphosphate  (cytosol)
   Genes: BCERE0014_RS21455

22. pyruvate dehydrogenase (dihydrolipoamide) reversible, EC 2.3.1.12
   S-Acetyldihydrolipoamide + Coenzyme A <-> Acetyl-CoA + dihydrolipoamide  (cytosol)
   Genes: BCERE0014_RS18290

23. pyruvate dehydrogenase (dihydrolipoamide dehydrogenase), EC 1.8.1.4
   dihydrolipoamide + Nicotinamide adenine dinucleotide -> proton + lipoamide + Nicotinamide adenine dinucleotide - reduced  (cytosol)
   Genes: BCERE0014_RS19050 or BCERE0014_RS18295

24. Thiamin diphosphate carboxylase
   Acetaldehyde + Thiamine diphosphate <-> Hydroxy ethyl Thiamin diphosphate  (cytosol)
   Genes: BCERE0014_RS12010 or BCERE0014_RS12010

25. aldehyde dehydrogenase D glyceraldehyde NAD
   D-Glyceraldehyde + Water + Nicotinamide adenine dinucleotide -> D-glycerate + 2 proton + Nicotinamide adenine dinucleotide - reduced  (cytosol)
   Genes: BCERE0014_RS05475 or BCERE0014_RS16510 or WP_002031787.1 or WP_033708895.1 or BCERE0014_RS15855

26. 6-phospho-beta-glucosidase, EC 3.2.1.86
   6-Phospho-beta-D-glucosyl-(1,4)-D-glucose + Water -> D-Glucose 6-phosphate + D-glucose  (cytosol)
   Genes: (BCERE0014_RS23815 or WP_002034744.1 or WP_002140630.1 or BCERE0014_RS04300) or (BCERE0014_RS04300 or BCERE0014_RS23815 or WP_002034744.1 or WP_002140630.1)

27. Hexokinase (D-Glucose:ATP), EC 2.7.1.1, 2.7.1.2
   ATP + D-glucose -> ADP + D-Glucose 6-phosphate + proton  (cytosol)
   Genes: BCERE0014_RS19550 or WP_002034037.1

28. Enolase, EC 4.2.1.11
   D-Glycerate 2-phosphate <-> Water + Phosphoenolpyruvate  (cytosol)
   Genes: 526976.3.1816_3.peg

29. Pyruvate Kinase, EC 2.7.1.40
   ADP + proton + Phosphoenolpyruvate -> ATP + Pyruvate  (cytosol)
   Genes: 526976.3.1234_36.peg or 526976.3.5611_36.peg

30. L-Lactate Dehydrogenase, EC 1.1.1.27
   L-lactate + Nicotinamide adenine dinucleotide <-> proton + Nicotinamide adenine dinucleotide - reduced + Pyruvate  (cytosol)
   Genes: (BCERE0014_RS08625 or BCERE0014_RS26365 or WP_002012312.1 or BCERE0014_RS23130 or WP_033709663.1 or WP_002034621.1) or (WP_002034621.1 or WP_033709663.1 or WP_002012312.1 or BCERE0014_RS26365 or BCERE0014_RS23130 or BCERE0014_RS08625)

31. phosphoenolpyruvate synthase, EC 2.7.9.2
   ATP + Water + Pyruvate -> AMP + 2 proton + Phosphoenolpyruvate + hydrogenphosphate  (cytosol)
   Genes: WP_002033032.1 or BCERE0014_RS14265

32. fructose-1-phosphate kinase, EC 2.7.1.56
   ATP + D-Fructose 1-phosphate -> ADP + D-Fructose 1,6-bisphosphate + proton  (cytosol)
   Genes: (BCERE0014_RS16910 or WP_033709381.1) and unknown gene

33. glucose-1-phosphate adenylyltransferase, EC 2.7.7.27
   ATP + D-Glucose 1-phosphate + proton -> ADP alpha-D-glucoside(2-) + Diphosphate  (cytosol)
   Genes: BCERE0014_RS22565 and (WP_002089246.1 or WP_002034525.1 or BCERE0014_RS22570)

34. ATPD-glucose 6-phosphotransferase, EC 2.7.1.1
   ATP + beta D-glucose -> ADP + beta-D-glucose 6-phosphate + proton  (cytosol)
   Genes: BCERE0014_RS19550 or WP_002034037.1

35. 3-Phospho-D-erythronate hydro-lyase
   3-Phospho-D-erythronate <-> Water + Phosphoenol-4-deoxy-3-tetrulosonate  (cytosol)
   Genes: BCERE0014_RS22485 or WP_002034510.1

36. Phosphofructokinase, EC 2.7.1.11
   ATP + D-Tagatose 6-phosphate -> ADP + proton + D-Tagatose 1,6-biphosphate  (cytosol)
   Genes: ((BCERE0014_RS16910 or WP_033709381.1) and unknown gene) or BCERE0014_RS21170 or (BCERE0014_RS00015 or BCERE0014_RS00010 or WP_002009621.1) or WP_002130212.1

Subsystem: Glycolysis/gluconeogenesis